One subsystem of Path2Models BMID000000141948, a genome-scale metabolic model of Methylovorus sp. (strain SIP3-4): 5 reactions and 3 genes.
The model assigns no subsystems; reactions are grouped by the KEGG pathway of their KEGG reaction, so a group may be only a fragment of its pathway. Arrows are two-way because the pipeline did not curate directions.

- H2O + trans-3-Chloroallyl aldehyde ⇌ 2 H(+) + 3-chloroacrylate in the intracellular. R05237 (EC 1.2.1.3), encoded by Msip34_1176.
- H2O + cis-3-Chloroallyl aldehyde ⇌ 2 H(+) + cis-3-Chloroacrylic acid in the intracellular. R05238 (EC 1.2.1.3), encoded by Msip34_1176.
- 2 H(+) + NADH(2-) + chloroacetate ⇌ chloroacetaldehyde + H2O + NAD(+) in the intracellular. Chloroacetaldehyde:NAD+ oxidoreductase (EC 1.2.1.-, 1.2.1.3), encoded by Msip34_1176.
- 2 H(+) + 2 a reduced cytochrome cL + chloroacetaldehyde ⇌ 2-chloroethanol + 2 Cytochrome cL in the intracellular. 2-chloroethanol:cytochrome c oxidoreductase (EC 1.1.2.7), encoded by Msip34_0734 or Msip34_0737.
- 2 H(+) + chloroacetaldehyde + 2 ferrocytochrome c ⇌ 2 ferricytochrome c + 2-chloroethanol in the intracellular. 2-chloroethanol:cytochrome c oxidoreductase (EC 1.1.2.8), encoded by Msip34_0734 or Msip34_0737.

Genes: Msip34_1176, Msip34_0734, Msip34_0737

Subsystem: Chloroalkane and chloroalkene degradation